One subsystem of Skeletal Muscle ['T1(81429)'] (ACabbia/tissueModels-distance), a genome-scale metabolic model of an organism or community that the file does not name: 6 reactions and 6 genes.
The model file names no subsystems; reactions are grouped by the subsystem or pathway that their identifiers have in BiGG, VMH, KEGG or MetaCyc, so a group may be only a fragment of its pathway.

1. 2-Oxoadipate:lipoamde 2-oxidoreductase(decarboxylating and acceptor-succinylating) (mitochondria), EC 1.2.1.52, 1.2.4.2, 1.8.1.4
   2-oxoadipate(2-) + coenzyme A(4-) + NAD(1-) => CO2 + glutaryl-CoA(5-) + NADH(2-)  (mitochondrion)
   Genes: HGNC:21350 and HGNC:2898 and HGNC:2911 and HGNC:8124

2. N6-(L-1,3-Dicarboxypropyl)-L-lysine:NAD+ oxidoreductase; N6-(L-1,3-Dicarboxypropyl)-L-lysine:NAD+ oxidoreductase (L-glutamate-forming) Lysine degradation EC:1.5.1.9
   H2O + NAD(1-) + L-saccharopinate(1-) <=> L-allysine + L-glutamate(1-) + H+ + NADH(2-)  (mitochondrion)
   Genes: HGNC:17366

3. L-aminoadipate-semialdehyde dehydrogenase (NADH), mitochondrial, EC 1.2.1.31
   L-allysine + H2O + NAD(1-) => L-2-aminoadipate(1-) + 2 H+ + NADH(2-)  (mitochondrion)

4. L-2-Aminoadipate:2-oxoglutarate aminotransferase Lysine biosynthesis / Lysine degradation EC:2.6.1.39
   L-2-aminoadipate(1-) + 2-oxoglutarate(2-) <=> 2-oxoadipate(2-) + L-glutamate(1-)  (mitochondrion)
   Genes: HGNC:17929

5. saccharopine dehydrogenase (NADP, L-lysine forming), mitochondrial, EC 1.5.1.8
   2-oxoglutarate(2-) + H+ + L-lysinium(1+) + NADPH(4-) => H2O + NADP(3-) + L-saccharopinate(1-)  (mitochondrion)
   Genes: HGNC:17366

6. saccharopine dehydrogenase (NAD, L-glutamate forming), mitochondrial, EC 1.5.1.10, 1.5.1.9
   H2O + NADP(3-) + L-saccharopinate(1-) => L-allysine + L-glutamate(1-) + H+ + NADPH(4-)  (mitochondrion)
   Genes: HGNC:17366

Genes: HGNC:21350, HGNC:2898, HGNC:2911, HGNC:8124, HGNC:17366, HGNC:17929

Subsystem: Lysine metabolism